One subsystem of KBase model GCF_000195875.1, a genome-scale metabolic model of Mycoplasmopsis pulmonis UAB CTIP: 4 reactions.
The model file names no subsystems; reactions are grouped by the subsystem or pathway that their identifiers have in BiGG, VMH, KEGG or MetaCyc, so a group may be only a fragment of its pathway.

reaction | equation | compartment | EC | gene rule | PMID
2-Amino-4-hydroxy-6-(erythro-1,2,3-trihydroxypropyl) dihydropteridine triphosphate phosphohydrolase (alkaline optimum) | 3 H2O + 7,8-Dihydroneopterin 3'-triphosphate → 3 Phosphate + 3 H+ + Dihydroneopterin | cytosol | 3.1.3.1 | - | -
2-amino-4-hydroxy-6-(D-erythro-1,2,3-trihydroxypropyl)-7,8-dihydropteridine glycolaldehyde-lyase | Dihydroneopterin → Glycolaldehyde + 6-hydroxymethyl dihydropterin | cytosol | 4.1.2.25 | - | -
2-amino-4-hydroxy-6-hydroxymethyl-7,8-dihydropteridine:4-aminobenzoate 2-amino-4-hydroxydihydropteridine-6-methenyltransferase | ABEE + 6-hydroxymethyl dihydropterin → H2O + Dihydropteroate | cytosol | 2.5.1.15 | - | -
7,8-dihydropteroate:L-glutamate ligase (ADP-forming) | ATP + L-Glutamate + Dihydropteroate → ADP + Phosphate + H+ + Dihydrofolate | cytosol | 6.3.2.12, 6.3.2.17 | - | -

Subsystem: Folate biosynthesis